One subsystem of Brevundimonas-naejangsanensis (paromita98/RECONSTRUCTION-OF-GENOME-SCALE-METABOLIC-MODEL), a genome-scale metabolic model of Brevundimonas naejangsanensis: 3 reactions and 2 genes.

- H2O + Chlorophyll a <-> 2 H+ + Phytol + Chlorophyllide in the cytosol. chlorophyll chlorophyllidohydrolase (EC 3.1.1.14), encoded by NZ_CP032707_1_1204356_1203604.
- H2O + Chlorophyll b <-> Phytol + Chlorophyllide b in the cytosol. chlorophyll chlorophyllidohydrolase (EC 3.1.1.14), encoded by NZ_CP032707_1_1204356_1203604.
- H+ + O2 + NADPH + Pheophorbide a <-> NADP + Red chlorophyll catabolite in the cytosol. pheophorbide-a,NADPH:oxygen oxidoreductase (biladiene-forming) (EC 1.14.15.17, 1.14.12.20), encoded by NZ_CP032707_1_1237492_1238529.

Genes: NZ_CP032707_1_1204356_1203604, NZ_CP032707_1_1237492_1238529

Subsystem: chlorophyll a degradation I